Inositol phosphate metabolism in Microcystis aeruginosa PCC 9701
Subsystem of Microcystis_aeruginosa_PCC_9701_net_KBase_model (jackmeersman/ComputationalBiologyResearch), a genome-scale metabolic model of Microcystis aeruginosa PCC 9701. It holds 4 reactions and 2 genes.
The model file names no subsystems; reactions are grouped by the subsystem or pathway that their identifiers have in BiGG, VMH, KEGG or MetaCyc, so a group may be only a fragment of its pathway.

reaction | equation | compartment | EC | gene rule | PMID
1D myo Inositol 1 phosphate phosphohydrolase | H2O + Inositol 1-phosphate => Phosphate + L-Inositol | cytosol_0 | 3.1.3.25 | kb|g.27461.CDS.1484 | -
1-phosphatidyl-1D-myo-inositol-3,4-bisphosphate 4-phosphohydrolase | H2O + 1-Phosphatidyl-1D-myo-inositol 3,4-bisphosphate <=> Phosphate + H+ + 1-Phosphatidyl-1D-myo-inositol 3-phosphate | cytosol_0 | 3.1.3.66 | kb|g.27461.CDS.2741 | -
D-myo-Inositol-3,4-bisphosphate 4-phosphohydrolase | H2O + Inositol 3,4-bisphosphate <=> Phosphate + 2 H+ + Inositol 3-phosphate | cytosol_0 | 3.1.3.66 | kb|g.27461.CDS.2741 | -
1D myo Inositol 4 phosphate phosphohydrolase | H2O + Inositol 4-phosphate => Phosphate + L-Inositol | cytosol_0 | 3.1.3.25 | kb|g.27461.CDS.1484 | -